Path2Models BMID000000142305: genome-scale metabolic model of [Eubacterium] cylindroides T2-87
Generated automatically from KEGG and MetaCyc with the SuBliMinaL Toolbox for the Path2Models project (PMID 24180668). The file also holds 488 placeholder transport steps without genes, one for each metabolite, which are not listed.

The model has 372 reactions, 921 metabolites and 221 genes. Metabolites by compartment: intracellular 446, extracellular 442, biomass 33.
The model assigns no subsystems; reactions are grouped by the KEGG pathway of their KEGG reaction, so a group may be only a fragment of its pathway. Arrows are two-way because the pipeline did not curate directions.

Subsystems (reactions, genes):
- Fatty acid biosynthesis: 42, 10
- Purine metabolism: 41, 32
- Pyrimidine metabolism: 41, 24
- One carbon pool by folate: 16, 8
- Amino sugar and nucleotide sugar metabolism: 15, 20
- Alanine, aspartate and glutamate metabolism: 15, 16
- Pantothenate and CoA biosynthesis: 15, 10
- Glycolysis / Gluconeogenesis: 14, 13
- Valine, leucine and isoleucine biosynthesis: 14, 7
- Aminoacyl-tRNA biosynthesis: 14, 16
- Methane metabolism: 13, 12
- Pyruvate metabolism: 12, 15
- Glycine, serine and threonine metabolism: 11, 10
- Pentose phosphate pathway: 11, 11
- Carbon fixation pathways in prokaryotes: 11, 17
- Reactions with no subsystem: 11, 13
- Peptidoglycan biosynthesis: 11, 8
- Carbon fixation in photosynthetic organisms: 10, 9
- Glycerolipid metabolism: 10, 7
- Glycerophospholipid metabolism: 10, 6
- Glyoxylate and dicarboxylate metabolism: 9, 9
- Terpenoid backbone biosynthesis: 9, 8
- Folate biosynthesis: 9, 2
- Biotin metabolism: 8, 4
- Propanoate metabolism: 7, 10
- Thiamine metabolism: 7, 4
- Riboflavin metabolism: 7, 4
- Nicotinate and nicotinamide metabolism: 7, 5
- Fructose and mannose metabolism: 6, 13
- Starch and sucrose metabolism: 6, 6
- Citrate cycle (TCA cycle): 6, 5
- Arginine and proline metabolism: 6, 7
- Phenylalanine, tyrosine and tryptophan biosynthesis: 6, 5
- Biosynthesis of unsaturated fatty acids: 5, 4
- Nitrogen metabolism: 5, 6
- D-Glutamine and D-glutamate metabolism: 5, 7
- Cysteine and methionine metabolism: 5, 6
- Galactose metabolism: 4, 3
- Butanoate metabolism: 4, 5
- Histidine metabolism: 4, 7
- Streptomycin biosynthesis: 4, 4
- Cyanoamino acid metabolism: 3, 4
- C5-Branched dibasic acid metabolism: 3, 3
- Lysine biosynthesis: 3, 3
- Taurine and hypotaurine metabolism: 3, 5
- Polyketide sugar unit biosynthesis: 3, 3
- Porphyrin and chlorophyll metabolism: 3, 2
- Fatty acid degradation: 2, 2
- Benzoate degradation: 2, 4
- beta-Alanine metabolism: 2, 2
- Lipopolysaccharide biosynthesis: 2, 1
- Vitamin B6 metabolism: 2, 2
- Primary bile acid biosynthesis: 2, 1
- Ubiquinone and other terpenoid-quinone biosynthesis: 2, 1
- Inositol phosphate metabolism: 1, 1
- Pentose and glucuronate interconversions: 1, 1
- Fatty acid elongation: 1, 2
- Synthesis and degradation of ketone bodies: 1, 2
- Valine, leucine and isoleucine degradation: 1, 2
- Lysine degradation: 1, 2
- Tryptophan metabolism: 1, 2
- Sulfur metabolism: 1, 1
- Novobiocin biosynthesis: 1, 1
- D-Alanine metabolism: 1, 1
- Tetracycline biosynthesis: 1, 4
- Aflatoxin biosynthesis: 1, 4
- Glutathione metabolism: 1, 1
- Chlorocyclohexane and chlorobenzene degradation: 1, 2
- Chloroalkane and chloroalkene degradation: 1, 2
- Phosphonate and phosphinate metabolism: 1, 1
- Biosynthesis of ansamycins: 1, 2
- Styrene degradation: 1, 1
- Nitrotoluene degradation: 1, 1

Biomass reaction BIOMASS_REACTION: glycine + L-tyrosine zwitterion + L-aspartate(1-) + L-lysinium(1+) + L-threonine zwitterion + L-isoleucine zwitterion + L-leucine zwitterion + L-valine zwitterion + L-argininium(1+) + L-asparagine zwitterion + glutamate(1-) + L-glutamine zwitterion + L-proline + L-histidine zwitterion + L-alanine zwitterion + L-serine + L-cysteine zwitterion + L-methionine zwitterion + L-phenylalanine + L-tryptophan zwitterion + AMP + GMP(3-) + CMP + UMP(2-) + dAMP + dGMP(2-) + dCMP(2-) + dTMP + glycogen + ATP => ADP + phosphate + biomass